Arginine and proline metabolism in Caryophanales bacterium UBA1106
Subsystem of 1950234.0 (lanl/friendlyNets), a genome-scale metabolic model of Caryophanales bacterium UBA1106. It holds 7 reactions and 5 genes.
The model file names no subsystems; reactions are grouped by the subsystem or pathway that their identifiers have in BiGG, VMH, KEGG or MetaCyc, so a group may be only a fragment of its pathway.

1. N2-Acetyl-L-ornithine amidohydrolase (rxn00469_c0), EC 3.5.1.14, 3.5.1.16
   N-Acetylornithine + H2O <-> Ornithine + Acetate  (cytosol)
   Genes: MCI7213835.1

2. N-acetyl-L-citrulline amidohydrolase (rxn15972_c0), EC 3.5.1.16
   N-Acetyl-L-citrulline + H2O <-> Citrulline + Acetate  (cytosol)
   Genes: MCI7213835.1

3. 4-Aminobutyraldehyde:NAD+ oxidoreductase (rxn01459_c0), EC 1.2.1.3
   4-Aminobutanal + H2O + NADP -> GABA + NADPH + 2 H+  (cytosol)
   Genes: MCI7212986.1 or MCI7212652.1

4. 4-aminobutanal:NAD+ 1-oxidoreductase (rxn01851_c0), EC 1.2.1.-, 1.2.1.19, 1.2.1.3
   H2O + NAD + 4-Aminobutanal -> NADH + 2 H+ + GABA  (cytosol)
   Genes: MCI7212986.1 or MCI7212652.1

5. Agmatine iminohydrolase (rxn01029_c0), EC 3.5.3.12
   Agmatine + H2O -> NH3 + N-Carbamoylputrescine  (cytosol)
   Genes: MCI7213385.1

6. N-Carbamoylputrescine amidohydrolase (rxn00853_c0), EC 3.5.1.53
   N-Carbamoylputrescine + H2O + 2 H+ -> CO2 + NH3 + Putrescine  (cytosol)
   Genes: MCI7213386.1

7. L-glutamate 5-semialdehyde dehydratase (spontaneous) (rxn02374_c0)
   L-Glutamate5-semialdehyde -> 1-Pyrroline-5-carboxylate + H2O + H+  (cytosol)